# beta-Alanine metabolism - Aeromonas hydrophila subsp. hydrophila ATCC 7966
KEGG pathway aha00410
Organism: Aeromonas hydrophila subsp. hydrophila ATCC 7966 (Prokaryotes > Bacteria > other Gammaproteobacteria > Aeromonas)
The steps and any description are KEGG's general ones. This genome's genes are matched to them by orthology.
Class: Metabolism > Metabolism of other amino acids

Reactions
Propenoyl-CoA <=> 3-Hydroxypropionyl-CoA. 3-Hydroxypropionyl-CoA <=> Propenoyl-CoA + H2O (R03045, EC 4.2.1.17). Catalysed by 3-hydroxyacyl-CoA dehydrogenase / enoyl-CoA hydratase / 3-hydroxybutyryl-CoA epimerase: fadJ (AHA_2154); 3-hydroxyacyl-CoA dehydrogenase / enoyl-CoA hydratase / 3-hydroxybutyryl-CoA epimerase / enoyl-CoA isomerase: fadB (AHA_0139).
3-Oxopropanoate => Acetyl-CoA. 3-Oxopropanoate + CoA + NAD+ <=> Acetyl-CoA + CO2 + NADH + H+ (R00705, EC 1.2.1.18, 1.2.1.27). Catalysed by malonate-semialdehyde dehydrogenase (acetylating) / methylmalonate-semialdehyde dehydrogenase: mmsA-1 (AHA_0246), mmsA-2 (AHA_2079).
3-Oxopropanoate => Acetyl-CoA. 3-Oxopropanoate + CoA + NADP+ <=> Acetyl-CoA + CO2 + NADPH + H+ (R00706, EC 1.2.1.18). Catalysed by malonate-semialdehyde dehydrogenase (acetylating) / methylmalonate-semialdehyde dehydrogenase: mmsA-1, mmsA-2.
3-Oxopropanoate <=> beta-Alanine. L-Alanine + 3-Oxopropanoate <=> Pyruvate + beta-Alanine (R00907, EC 2.6.1.18). Catalysed by beta-alanine--pyruvate transaminase: AHA_0245.
beta-Alanine <=> 3-Oxopropanoate. beta-Alanine + 2-Oxoglutarate <=> 3-Oxopropanoate + L-Glutamate (R00908, EC 2.6.1.19). Catalysed by 4-aminobutyrate aminotransferase / (S)-3-amino-2-methylpropionate transaminase / 5-aminovalerate transaminase: gabT (AHA_3002).
beta-Alanine => Pantothenate. ATP + (R)-Pantoate + beta-Alanine <=> AMP + Diphosphate + Pantothenate (R02473, EC 6.3.2.1). Catalysed by pantoate--beta-alanine ligase: panC (AHA_3539).
L-Aspartate => beta-Alanine. L-Aspartate <=> beta-Alanine + CO2 (R00489, EC 4.1.1.15). Catalysed by glutamate decarboxylase: AHA_3494.
5,6-Dihydrouracil <=> 3-Ureidopropionate. 5,6-Dihydrouracil + H2O <=> 3-Ureidopropionate (R02269, EC 3.5.2.2). Catalysed by dihydropyrimidinase: hydA (AHA_2164).
Spermidine => 1,3-Diaminopropane + 4-Aminobutyraldehyde. Spermidine + Oxygen + H2O <=> 1,3-Diaminopropane + 4-Aminobutyraldehyde + Hydrogen peroxide (R01914, EC 1.5.99.6). Catalysed by spermidine dehydrogenase: AHA_2947.
4-Aminobutyraldehyde => 4-Aminobutanoate. 4-Aminobutyraldehyde + NAD+ + H2O <=> 4-Aminobutanoate + NADH + H+ (R02549, EC 1.2.1.19). Catalysed by aminobutyraldehyde dehydrogenase: AHA_3818.

Compounds on the reference map, across all species
Acetyl-CoA; L-Aspartate; Malonyl-CoA; beta-Alanine; Propanoyl-CoA; Uracil; L-Histidine; 3-Oxopropanoate; Spermidine; 4-Aminobutanoate; Malonate; Carnosine; 5,6-Dihydrouracil; 4-Aminobutyraldehyde; Spermine; Propynoate; Pantothenate; Propenoyl-CoA; 1,3-Diaminopropane; 3-Hydroxypropanoate; N-Acetyl-beta-alanine; beta-Alanyl-N(pi)-methyl-L-histidine; beta-Alanyl-CoA; 3-Ureidopropionate; Quinolinate; beta-Alanyl-L-arginine; beta-Alanyl-L-lysine; 3-Aminopropanal; 3-Hydroxypropionyl-CoA; beta-Nitropropanoate; 3-Aminopropiononitrile
